Reactions with no subsystem in Latilactobacillus sakei subsp. carnosus DSM 15831 (part 2 of 2)
Subsystem of Lactobacillus sakei subsp. carnosus DSM 15831 (Tjmoutinho/Lactobacillus), a genome-scale metabolic model of Latilactobacillus sakei subsp. carnosus DSM 15831. It holds 269 reactions and 200 genes.

134. 8-methyl-trans-dec-2-enoyl-ACP:NAD+ oxidoreductase (A-specific) (rxn05435_c), EC 1.3.1.0
   NADH + H+ + 8-methyl-trans-dec-2-enoyl-ACP => NAD + 8-methyl-decanoyl-ACP  (cytosol)
   Genes: 525363_._3_._peg_._1368

135. 8-methyl-decanoyl-ACP:malonyl-[acyl-carrier-protein] C-acyltransferase (decarboxylating) (rxn05371_c), EC 2.3.1.0
   Malonyl-acyl-carrierprotein- + 8-methyl-decanoyl-ACP => CO2 + ACP + 10-methyl-3-oxo-dodecanoyl-ACP  (cytosol)
   Genes: 525363_._3_._peg_._1358 and 525363_._3_._peg_._1362

136. 10-methyl-3-oxo-dodecanoyl-ACP:NADP+ oxidoreductase (rxn05372_c), EC 1.1.1.0
   NADPH + H+ + 10-methyl-3-oxo-dodecanoyl-ACP => NADP + 10-methyl-3-hydroxy-dodecanoyl-ACP  (cytosol)

137. 10-methyl-3-hydroxy-dodecanoyl-ACP hydro-lyase (rxn05373_c), EC 4.2.1.0
   10-methyl-3-hydroxy-dodecanoyl-ACP => H2O + 10-methyl-trans-dodec-2-enoyl-ACP  (cytosol)

138. 10-methyl-trans-dodec-2-enoyl-ACP:NAD+ oxidoreductase (A-specific) (rxn05436_c), EC 1.3.1.0
   NADH + H+ + 10-methyl-trans-dodec-2-enoyl-ACP => NAD + 10-methyl-dodecanoyl-ACP  (cytosol)
   Genes: 525363_._3_._peg_._1368

139. 10-methyl-dodecanoyl-ACP:malonyl-[acyl-carrier-protein] C-acyltransferase (decarboxylating) (rxn05375_c), EC 2.3.1.0
   Malonyl-acyl-carrierprotein- + 10-methyl-dodecanoyl-ACP => CO2 + ACP + 12-methyl-3-oxo-tetra-decanoyl-ACP  (cytosol)
   Genes: 525363_._3_._peg_._1358 and 525363_._3_._peg_._1362

140. 12-methyl-3-oxo-tetra-decanoyl-ACP:NADP+ oxidoreductase (rxn05376_c), EC 1.1.1.0
   NADPH + H+ + 12-methyl-3-oxo-tetra-decanoyl-ACP => NADP + 12-methyl-3-hydroxy-tetra-decanoyl-ACP  (cytosol)

141. 12-methyl-3-hydroxy-tetra-decanoyl-ACP hydro-lyase (rxn05377_c), EC 4.2.1.0
   12-methyl-3-hydroxy-tetra-decanoyl-ACP => H2O + 12-methyl-trans-tetra-dec-2-enoyl-ACP  (cytosol)

142. 12-methyl-trans-tetra-dec-2-enoyl-ACP:NAD+ oxidoreductase (A-specific) (rxn05437_c), EC 1.3.1.0
   NADH + H+ + 12-methyl-trans-tetra-dec-2-enoyl-ACP => NAD + 12-methyl-tetra-decanoyl-ACP  (cytosol)
   Genes: 525363_._3_._peg_._1368

143. 12-methyl-tetra-decanoyl-ACP:malonyl-[acyl-carrier-protein] C-acyltransferase (decarboxylating) (rxn05379_c), EC 2.3.1.0
   Malonyl-acyl-carrierprotein- + 12-methyl-tetra-decanoyl-ACP => CO2 + ACP + 14-methyl-3-oxo-hexa-decanoyl-ACP  (cytosol)
   Genes: 525363_._3_._peg_._1358 and 525363_._3_._peg_._1362

144. 14-methyl-3-oxo-hexa-decanoyl-ACP:NADP+ oxidoreductase (rxn05380_c), EC 1.1.1.0
   NADPH + H+ + 14-methyl-3-oxo-hexa-decanoyl-ACP => NADP + 14-methyl-3-hydroxy-hexa-decanoyl-ACP  (cytosol)

145. 14-methyl-3-hydroxy-hexa-decanoyl-ACP hydro-lyase (rxn05381_c), EC 4.2.1.0
   14-methyl-3-hydroxy-hexa-decanoyl-ACP => H2O + 14-methyl-trans-hexa-dec-2-enoyl-ACP  (cytosol)

146. 14-methyl-trans-hexa-dec-2-enoyl-ACP:NAD+ oxidoreductase (A-specific) (rxn05438_c), EC 1.3.1.0
   NADH + H+ + 14-methyl-trans-hexa-dec-2-enoyl-ACP => NAD + 14-methyl-hexa-decanoyl-ACP  (cytosol)
   Genes: 525363_._3_._peg_._1368

147. DNA replication (rxn13783_c)
   => DNA replication  (cytosol)
   Genes: (525363_._3_._peg_._1313 or 525363_._3_._peg_._275) and (525363_._3_._peg_._433 or 525363_._3_._peg_._569) and 525363_._3_._peg_._1175 and 525363_._3_._peg_._1195 and 525363_._3_._peg_._14 and 525363_._3_._peg_._15 and 525363_._3_._peg_._1902 and 525363_._3_._peg_._196 and 525363_._3_._peg_._23 and 525363_._3_._peg_._277 and 525363_._3_._peg_._278 and 525363_._3_._peg_._281 and 525363_._3_._peg_._282 and 525363_._3_._peg_._4 and 525363_._3_._peg_._445 and 525363_._3_._peg_._446 and 525363_._3_._peg_._56 and 525363_._3_._peg_._588 and 525363_._3_._peg_._594

148. ATP:D-ribose-5-phosphate 1-phosphotransferase (rxn00771_c), EC 2.7.1.18
   ATP + H+ + ribose-5-phosphate <=> ADP + Ribose 1,5-bisphosphate  (cytosol)
   Genes: 525363_._3_._peg_._683

149. isohexadecanoyl-phosphatidate cytidylyltransferase (rxn10225_c), EC 2.7.7.41
   CTP + 1,2-diisohexadecanoyl-sn-glycerol 3-phosphate <=> PPi + H+ + CDP-1,2-diisohexadecanoylglycerol  (cytosol)
   Genes: 525363_._3_._peg_._1762

150. rxn03463 (rxn03463_c), EC 2.4.99.8
   CMP-N-acetylneuraminate + GT1a <=> CMP + H+ + GQ1  (cytosol)
   Genes: 525363_._3_._peg_._1166

151. Acylneuraminyl hydrolase (rxn03465_c), EC 3.2.1.18
   Neu5Ac + GT1b <=> H2O + GQ1  (cytosol)
   Genes: 525363_._3_._peg_._1708

152. Lactose galactohydrolase (rxn00816_c), EC 3.2.1.108, 3.2.1.23
   H2O + LACT <=> D-Glucose + Galactose  (cytosol)
   Genes: 525363_._3_._peg_._299 or 525363_._3_._peg_._109 or (525363_._3_._peg_._300 or 525363_._3_._peg_._301) or 525363_._3_._peg_._109

153. D-Glucose-1-phosphate:D-glucose-1-phosphate 6-phosphotransferase (rxn00013_c), EC 2.7.1.41
   2 H+ + 2 Glucose-1-phosphate <=> D-Glucose + D-glucose-1,6-biphosphate  (cytosol)
   Genes: 525363_._3_._peg_._134

154. D-glucose aldose-ketose-isomerase (rxn00223_c), EC 5.3.1.5
   D-Glucose <=> D-Fructose  (cytosol)
   Genes: 525363_._3_._peg_._1718 or 525363_._3_._peg_._709 or 525363_._3_._peg_._710

155. ATP:D-fructose 6-phosphotransferase (rxn00547_c), EC 2.7.1.1, 2.7.1.4
   ATP + D-Fructose <=> ADP + H+ + D-fructose-6-phosphate  (cytosol)
   Genes: 525363_._3_._peg_._1596

156. ITP:D-fructose-6-phosphate 1-phosphotransferase (rxn00557_c), EC 2.7.1.11
   ITP + D-fructose-6-phosphate <=> H+ + IDP + D-fructose-1,6-bisphosphate  (cytosol)
   Genes: 525363_._3_._peg_._1612

157. UTP:D-fructose-6-phosphate 1-phosphotransferase (rxn00556_c), EC 2.7.1.11
   UTP + D-fructose-6-phosphate <=> UDP + H+ + D-fructose-1,6-bisphosphate  (cytosol)
   Genes: 525363_._3_._peg_._1612

158. ADP:D-fructose-6-phosphate 1-phosphotransferase (rxn04043_c), EC 2.7.1.146
   ADP + D-fructose-6-phosphate <=> AMP + 2 H+ + D-fructose-1,6-bisphosphate  (cytosol)
   Genes: 525363_._3_._peg_._1559

159. CTP:D-fructose-6-phosphate 1-phosphotransferase (rxn00554_c), EC 2.7.1.11
   CTP + D-fructose-6-phosphate <=> H+ + CDP + D-fructose-1,6-bisphosphate  (cytosol)
   Genes: 525363_._3_._peg_._1612

160. D-mannose-6-phosphate aldose-ketose-isomerase (rxn00559_c), EC 5.3.1.8
   D-mannose-6-phosphate <=> D-fructose-6-phosphate  (cytosol)
   Genes: 525363_._3_._peg_._691

161. D-glucose-6-phosphate aldose-ketose-isomerase (rxn00558_c), EC 5.3.1.9
   D-glucose-6-phosphate <=> D-fructose-6-phosphate  (cytosol)
   Genes: 525363_._3_._peg_._1718 or 525363_._3_._peg_._709 or 525363_._3_._peg_._710

162. beta-glucosidase (methyl-alpha-D-glucoside) (rxn09978_c), EC 3.2.1.21
   H2O + alpha-Methyl-D-glucoside <=> D-Glucose + Methanol  (cytosol)
   Genes: 525363_._3_._peg_._1708

163. beta-glucosidase (rxn09979_c), EC 3.2.1.21
   H2O + beta-Methylglucoside <=> D-Glucose + Methanol  (cytosol)
   Genes: 525363_._3_._peg_._1708

164. Gal-beta1->3GalNAc-beta1->4Gal-beta1->4Glc-beta1->1'Cer galactohydrolase (rxn03462_c), EC 3.2.1.23
   H2O + GA1 <=> Galactose + GA2  (cytosol)
   Genes: 525363_._3_._peg_._109

165. rxn06752 (rxn06752_c), EC 3.2.1.18
   H2O + GM2 <=> Neu5Ac + GA2  (cytosol)
   Genes: 525363_._3_._peg_._1708

166. rxn06394 (rxn06394_c), EC 3.2.1.18
   Neu5Ac + LacCer <=> H2O + GM3  (cytosol)
   Genes: 525363_._3_._peg_._1708

167. rxn03467 (rxn03467_c), EC 3.2.1.18
   H2O + GT1b <=> Neu5Ac + GD1b  (cytosol)
   Genes: 525363_._3_._peg_._1708

168. rxn06760 (rxn06760_c), EC 3.2.1.18
   Neu5Ac + GM1 <=> H2O + GD1a  (cytosol)
   Genes: 525363_._3_._peg_._1708

169. rxn03185 (rxn03185_c), EC 2.4.99.8
   CMP-N-acetylneuraminate + GD1a <=> CMP + H+ + GT1b  (cytosol)
   Genes: 525363_._3_._peg_._1166

170. rxn06759 (rxn06759_c), EC 2.4.99.8
   CMP-N-acetylneuraminate + GM1 <=> CMP + H+ + GD1b  (cytosol)
   Genes: 525363_._3_._peg_._1166

171. ATP:nucleoside-phosphate phosphotransferase (rxn05814_c), EC 2.7.4.4
   ATP + Nucleoside phosphate <=> ADP + NDP  (cytosol)
   Genes: 525363_._3_._peg_._1172

172. CDP-diacylglycerol synthetase (n-C14:1) (rxn08308_c), EC 2.7.7.41
   CTP + 1,2-ditetradec-7-enoyl-sn-glycerol 3-phosphate <=> PPi + H+ + CDP-1,2-ditetradec-7-enoylglycerol  (cytosol)
   Genes: 525363_._3_._peg_._1762

173. quinone reductase (rxn08976_c), EC 1.6.5.2, 1.6.5.3
   NADH + H+ + 2-Demethylmenaquinone 8 <=> NAD + 2-Demethylmenaquinol 8  (cytosol)
   Genes: 525363_._3_._peg_._567

174. ATP:sedoheptulose 1-phosphotransferase (rxn02703_c), EC 2.7.1.3
   ATP + Volemulose <=> ADP + Sedoheptulose 1-phosphate  (cytosol)
   Genes: 525363_._3_._peg_._1497

175. reduced-riboflavin:NAD+ oxidoreductase (rxn08521_c), EC 1.5.1.30, 1.5.1.41
   NADH + 2 H+ + Riboflavin <=> NAD + Reduced riboflavin  (cytosol)
   Genes: 525363_._3_._peg_._1163

176. 2-Acetolactate carboxy-lyase (rxn02113_c), EC 4.1.1.5
   H+ + ALCTT => CO2 + ACTN  (cytosol)
   Genes: 525363_._3_._peg_._440

177. NAD kinase (dTTP) (rxn10060_c), EC 2.7.1.23
   NAD + TTP <=> NADP + H+ + dTDP  (cytosol)
   Genes: 525363_._3_._peg_._926

178. methionyl aminopeptidase (rxn12638_c)
   H2O + gly-pro-L => Glycine + L-Proline  (cytosol)
   Genes: 525363_._3_._peg_._846

179. isotetradecanoyl-phosphatidate cytidylyltransferase (rxn10222_c), EC 2.7.7.41
   CTP + 1,2-diisotetradecanoyl-sn-glycerol 3-phosphate <=> PPi + H+ + CDP-1,2-diisotetradecanoylglycerol  (cytosol)
   Genes: 525363_._3_._peg_._1762

180. lactate oxidation (rxn08792_c), EC 1.1.2.3
   L-Lactate + Ubiquinone-8 => Pyruvate + Ubiquinol-8  (cytosol)
   Genes: 525363_._3_._peg_._2014 or 525363_._3_._peg_._403

181. 2-Acetolactate pyruvate-lyase (carboxylating) (rxn02185_c), EC 2.2.1.6
   TPP + ALCTT <=> Pyruvate + 2-Hydroxyethyl-ThPP  (cytosol)
   Genes: 525363_._3_._peg_._439

182. Biuret amidohydrolase (rxn03848_c), EC 3.5.1.84
   H2O + H+ + Biuret <=> CO2 + NH3 + Urea  (cytosol)
   Genes: 525363_._3_._peg_._75 or 525363_._3_._peg_._871

183. 14-methyl-trans-pentadec-2-enoyl-ACP:NAD+ oxidoreductase (A-specific) (rxn05450_c), EC 1.3.1.0
   NADH + H+ + 14-methyl-trans-pentadec-2-enoyl-ACP => NAD + 14-methyl-pentadecanoyl-ACP  (cytosol)
   Genes: 525363_._3_._peg_._1368

184. Undecaprenyl-diphospho-N-acetylmuramoyl-(N-acetylglucosamine)- (rxn03406_c), EC 6.3.1.2
   ATP + NH3 + Undecaprenyl-diphospho-N-acetylmuramoyl-(N-acetylglucosamine)-L-alanyl-D-glutamyl-L-lysyl-D-alanyl-D-alanine => ADP + Phosphate + H+ + Undecaprenyl-diphospho-N-acetylmuramoyl-(N-acetylglucosamine)-L-alanyl-D-glutaminyl-L-lysyl-D-alanyl-D-alanine  (cytosol)
   Genes: 525363_._3_._peg_._1822

185. 10-methyl-trans-undec-2-enoyl-ACP:NAD+ oxidoreductase (A-specific) (rxn05448_c), EC 1.3.1.0
   NADH + H+ + 10-methyl-trans-undec-2-enoyl-ACP => NAD + 10-methyl-undecanoyl-ACP  (cytosol)
   Genes: 525363_._3_._peg_._1368

186. 10-methyl-undecanoyl-ACP:malonyl-[acyl-carrier-protein] C-acyltransferase (decarboxylating) (rxn05425_c), EC 2.3.1.0
   Malonyl-acyl-carrierprotein- + 10-methyl-undecanoyl-ACP => CO2 + ACP + 12-methyl-3-oxo-tridecanoyl-ACP  (cytosol)
   Genes: 525363_._3_._peg_._1358 and 525363_._3_._peg_._1362

187. 6-methyl-trans-hept-2-enoyl-ACP:NAD+ oxidoreductase (A-specific) (rxn05446_c), EC 1.3.1.0
   NADH + H+ + 6-methyl-trans-hept-2-enoyl-ACP => NAD + 6-methyl-heptanoyl-ACP  (cytosol)
   Genes: 525363_._3_._peg_._1368

188. 6-methyl-heptanoyl-ACP:malonyl-[acyl-carrier-protein] C-acyltransferase (decarboxylating) (rxn05417_c), EC 2.3.1.0
   Malonyl-acyl-carrierprotein- + 6-methyl-heptanoyl-ACP => CO2 + ACP + 8-methyl-3-oxo-nonanoyl-ACP  (cytosol)
   Genes: 525363_._3_._peg_._1358 and 525363_._3_._peg_._1362

189. guanylate kinase (GMP:dATP) (rxn09562_c)
   H+ + dATP + GMP <=> GDP + dADP  (cytosol)
   Genes: 525363_._3_._peg_._1172

190. rxn03282 (rxn03282_c), EC 1.1.1.1
   NAD + 5beta-Cholestane-3alpha,7alpha,26-triol <=> NADH + H+ + 3alpha,7alpha-Dihydroxy-5beta-cholestan-26-al  (cytosol)
   Genes: 525363_._3_._peg_._1927 or 525363_._3_._peg_._308 or 525363_._3_._peg_._495 or 525363_._3_._peg_._633

191. RNA transcription (rxn13784_c)
   => RNA transcription  (cytosol)
   Genes: 525363_._3_._peg_._1029 and 525363_._3_._peg_._1030 and 525363_._3_._peg_._1194 and 525363_._3_._peg_._1424 and 525363_._3_._peg_._284 and 525363_._3_._peg_._788 and 525363_._3_._peg_._955 and 525363_._3_._peg_._956 and 525363_._3_._peg_._990

192. CDP-diacylglycerol synthetase (n-C12:0) (rxn08306_c), EC 2.7.7.41
   CTP + 1,2-didodecanoyl-sn-glycerol 3-phosphate <=> PPi + H+ + CDP-1,2-didodecanoylglycerol  (cytosol)
   Genes: 525363_._3_._peg_._1762

193. alpha-D-Hexose 1-phosphate 1,6-phosphomutase (rxn02379_c), EC 5.4.2.2
   alpha-D-Hexose 1-phosphate <=> alpha-D-Hexose 6-phosphate  (cytosol)
   Genes: 525363_._3_._peg_._1693

194. Acetyl-CoA:maltose O-acetyltransferase (rxn01133_c), EC 2.3.1.79
   Acetyl-CoA + Maltose => CoA + Acetyl-maltose  (cytosol)
   Genes: 525363_._3_._peg_._1015

195. aminopeptidase (rxn12643_c), EC 3.4.13.18
   H2O + Ala-Leu => L-Alanine + L-Leucine  (cytosol)
   Genes: 525363_._3_._peg_._846

196. isotetradecanoyl-lipoteichoic acid synthesis (n=24), linked, unsubstituted (rxn10294_c), EC 2.7.8.12
   24 CDPglycerol + Diglucosyl-1,2 diisotetradecanoylglycerol <=> 24 CMP + 24 H+ + Isotetradecanoyllipoteichoic acid (n=24), linked, unsubstituted  (cytosol)
   Genes: 525363_._3_._peg_._171

197. isotetradecanoyl-lipoteichoic acid synthesis (n=24), unlinked, D-alanine substituted (rxn10321_c)
   24 ATP + 24 D-Alanine + Isotetradecanoyllipoteichoic acid (n=24), linked, unsubstituted => 24 PPi + 24 AMP + 48 H+ + Isotetradecanoyllipoteichoic acid (n=24), linked, D-alanine substituted  (cytosol)
   Genes: 525363_._3_._peg_._653

198. isotetradecanoyl-lipoteichoic acid synthesis (n=24), linked, glucose substituted (rxn10303_c), EC 2.4.1.52
   24 UDP-glucose + Isotetradecanoyllipoteichoic acid (n=24), linked, unsubstituted <=> 24 UDP + Isotetradecanoyllipoteichoic acid (n=24), linked, glucose substituted  (cytosol)
   Genes: 525363_._3_._peg_._174

199. Secondary_alcohol:NAD+ oxidoreductase (rxn05872_c), EC 1.1.1.1
   NAD + Secondary alcohol <=> NADH + H+ + Ketone  (cytosol)
   Genes: 525363_._3_._peg_._1927 or 525363_._3_._peg_._308 or 525363_._3_._peg_._495 or 525363_._3_._peg_._633

200. Protein biosynthesis (rxn13782_c)
   => Protein biosynthesis  (cytosol)
   Genes: (525363_._3_._peg_._111 or 525363_._3_._peg_._977) and (525363_._3_._peg_._1123 or 525363_._3_._peg_._1877) and (525363_._3_._peg_._1834 or 525363_._3_._peg_._333) and 525363_._3_._peg_._1157 and 525363_._3_._peg_._1159 and 525363_._3_._peg_._1176 and 525363_._3_._peg_._1183 and 525363_._3_._peg_._1202 and 525363_._3_._peg_._1206 and 525363_._3_._peg_._1244 and 525363_._3_._peg_._1257 and 525363_._3_._peg_._133 and 525363_._3_._peg_._1385 and 525363_._3_._peg_._1390 and 525363_._3_._peg_._1404 and 525363_._3_._peg_._1405 and 525363_._3_._peg_._1413 and 525363_._3_._peg_._1420 and 525363_._3_._peg_._1421 and 525363_._3_._peg_._1609 and 525363_._3_._peg_._163 and 525363_._3_._peg_._164 and 525363_._3_._peg_._1768 and 525363_._3_._peg_._1878 and 525363_._3_._peg_._1897 and 525363_._3_._peg_._1898 and 525363_._3_._peg_._1901 and 525363_._3_._peg_._200 and 525363_._3_._peg_._201 and 525363_._3_._peg_._202 and 525363_._3_._peg_._272 and 525363_._3_._peg_._274 and 525363_._3_._peg_._276 and 525363_._3_._peg_._28 and 525363_._3_._peg_._283 and 525363_._3_._peg_._328 and 525363_._3_._peg_._338 and 525363_._3_._peg_._342 and 525363_._3_._peg_._351 and 525363_._3_._peg_._382 and 525363_._3_._peg_._410 and 525363_._3_._peg_._415 and 525363_._3_._peg_._506 and 525363_._3_._peg_._54 and 525363_._3_._peg_._55 and 525363_._3_._peg_._580 and 525363_._3_._peg_._641 and 525363_._3_._peg_._933 and 525363_._3_._peg_._947 and 525363_._3_._peg_._959 and 525363_._3_._peg_._960 and 525363_._3_._peg_._963 and 525363_._3_._peg_._964 and 525363_._3_._peg_._965 and 525363_._3_._peg_._966 and 525363_._3_._peg_._967 and 525363_._3_._peg_._968 and 525363_._3_._peg_._969 and 525363_._3_._peg_._970 and 525363_._3_._peg_._971 and 525363_._3_._peg_._972 and 525363_._3_._peg_._973 and 525363_._3_._peg_._974 and 525363_._3_._peg_._975 and 525363_._3_._peg_._976 and 525363_._3_._peg_._978 and 525363_._3_._peg_._979 and 525363_._3_._peg_._980 and 525363_._3_._peg_._981 and 525363_._3_._peg_._982 and 525363_._3_._peg_._983 and 525363_._3_._peg_._987 and 525363_._3_._peg_._988 and 525363_._3_._peg_._989 and 525363_._3_._peg_._991

201. CDP-diacylglycerol synthetase (n-C16:1) (rxn08310_c), EC 2.7.7.41
   CTP + 1,2-dihexadec-9-enoyl-sn-glycerol 3-phosphate <=> PPi + H+ + CDP-1,2-dihexadec-9-enoylglycerol  (cytosol)
   Genes: 525363_._3_._peg_._1762

202. anteisopentadecanoyl-phosphatidate cytidylyltransferase (rxn10224_c), EC 2.7.7.41
   CTP + 1,2-dianteisopentadecanoyl-sn-glycerol 3-phosphate <=> PPi + H+ + CDP-1,2-dianteisopentadecanoylglycerol  (cytosol)
   Genes: 525363_._3_._peg_._1762

203. UDPglucosamine 4-epimerase (rxn02737_c), EC 5.1.3.16
   UDP-glucosamine <=> UDP-galactosamine  (cytosol)
   Genes: 525363_._3_._peg_._1253 or 525363_._3_._peg_._1780

204. Arbutin 6-phosphate glucohydrolase (rxn08025_c), EC 3.2.1.86
   H2O + Arbutin-6P <=> D-glucose-6-phosphate + Quinol  (cytosol)
   Genes: 525363_._3_._peg_._1539 or 525363_._3_._peg_._553 or 525363_._3_._peg_._554 or 525363_._3_._peg_._830 or 525363_._3_._peg_._99

205. 6-phospho-beta-glucosidase (rxn09992_c)
   H2O + Salicin-6P => D-glucose-6-phosphate + Saligenin  (cytosol)
   Genes: 525363_._3_._peg_._1539 or 525363_._3_._peg_._553 or 525363_._3_._peg_._554 or 525363_._3_._peg_._830 or 525363_._3_._peg_._99

206. citrate oxaloacetate-lyase (forming acetate from the pro-S carboxymethyl group of citrate) (rxn00265_c), EC 4.1.3.6
   Citrate <=> Acetate + Oxaloacetate  (cytosol)
   Genes: 525363_._3_._peg_._760 or 525363_._3_._peg_._759 or 525363_._3_._peg_._761

207. ATP:erythritol 4-phosphotransferase (rxn01754_c), EC 2.7.1.27
   ATP + Phycite <=> ADP + D-Erythritol 4-phosphate  (cytosol)
   Genes: 525363_._3_._peg_._1138

208. 3-Oxooctodecanoyl-ACP:malonyl-[acyl-carrier-protein] C-acyltransferase (decarboxylating) (rxn05460_c), EC 2.3.1.0
   hexadecanoyl-acp + Malonyl-acyl-carrierprotein- => CO2 + ACP + 3-Oxooctodecanoyl-ACP  (cytosol)
   Genes: 525363_._3_._peg_._1358 and 525363_._3_._peg_._1362

209. rxn04132 (rxn04132_c)
   H2O + 5-Hydroxyisourate => CO2 + H+ + (R)-Allantoin  (cytosol)

210. Se-Adenosylselenohomocysteine hydrolase (rxn03378_c), EC 3.3.1.1
   H2O + Se-Adenosylselenohomocysteine <=> Adenosine + Selenohomocysteine  (cytosol)
   Genes: 525363_._3_._peg_._1656

211. anteisopentadecanoyl-lipoteichoic acid synthesis (n=24), linked, unsubstituted (rxn10296_c), EC 2.7.8.12
   24 CDPglycerol + Diglucosyl-1,2 dianteisopentadecanoylglycerol <=> 24 CMP + 24 H+ + Anteisopentadecanoyllipoteichoic acid (n=24), linked, unsubstituted  (cytosol)
   Genes: 525363_._3_._peg_._171

212. anteisopentadecanoyl-lipoteichoic acid synthesis (n=24), linked, glucose substituted (rxn10305_c), EC 2.4.1.52
   24 UDP-glucose + Anteisopentadecanoyllipoteichoic acid (n=24), linked, unsubstituted <=> 24 UDP + Anteisopentadecanoyllipoteichoic acid (n=24), linked, glucose substituted  (cytosol)
   Genes: 525363_._3_._peg_._174

213. anteisopentadecanoyl-lipoteichoic acid synthesis (n=24), unlinked, D-alanine substituted (rxn10323_c)
   24 ATP + 24 D-Alanine + Anteisopentadecanoyllipoteichoic acid (n=24), linked, unsubstituted => 24 PPi + 24 AMP + 47 H+ + Anteisopentadecanoyllipoteichoic acid (n=24), linked, D-alanine substituted  (cytosol)
   Genes: 525363_._3_._peg_._653

214. ATP:protein-L-histidine N(pi)-phosphotransferase (rxn06197_c), EC 2.7.13.1
   ATP + Protein histidine <=> ADP + H+ + Protein N-pros-phosphohistidine  (cytosol)
   Genes: 525363_._3_._peg_._1555 or 525363_._3_._peg_._1797 or 525363_._3_._peg_._341

215. CDP-diacylglycerol synthetase (n-C18:1) (rxn08312_c), EC 2.7.7.41
   CTP + 1,2-dioctadec-11-enoyl-sn-glycerol 3-phosphate <=> PPi + H+ + CDP-1,2-dioctadec-11-enoylglycerol  (cytosol)
   Genes: 525363_._3_._peg_._1762

216. rxn06750 (rxn06750_c), EC 2.4.99.8
   CMP-N-acetylneuraminate + GM2 <=> CMP + H+ + GD2  (cytosol)
   Genes: 525363_._3_._peg_._1166

217. CDP-diacylglycerol synthetase (n-C16:0) (rxn08309_c), EC 2.7.7.41
   CTP + 1,2-dihexadecanoyl-sn-glycerol 3-phosphate <=> PPi + H+ + CDP-1,2-dihexadecanoylglycerol  (cytosol)
   Genes: 525363_._3_._peg_._1762

218. 4-methyl-trans-pent-2-enoyl-ACP:NAD+ oxidoreductase (A-specific) (rxn05445_c), EC 1.3.1.0
   NADH + H+ + 4-methyl-trans-pent-2-enoyl-ACP => NAD + 4-methyl-pentanoyl-ACP  (cytosol)
   Genes: 525363_._3_._peg_._1368

219. 4-methyl-pentanoyl-ACP:malonyl-[acyl-carrier-protein] C-acyltransferase (decarboxylating) (rxn05413_c), EC 2.3.1.0
   Malonyl-acyl-carrierprotein- + 4-methyl-pentanoyl-ACP => CO2 + ACP + 6-methyl-3-oxo-heptanoyl-ACP  (cytosol)
   Genes: 525363_._3_._peg_._1358 and 525363_._3_._peg_._1362

220. 12-methyl-trans-tridec-2-enoyl-ACP:NAD+ oxidoreductase (A-specific) (rxn05449_c), EC 1.3.1.0
   NADH + H+ + 12-methyl-trans-tridec-2-enoyl-ACP => NAD + 12-methyl-tridecanoyl-ACP  (cytosol)
   Genes: 525363_._3_._peg_._1368

221. 12-methyl-tridecanoyl-ACP:malonyl-[acyl-carrier-protein] C-acyltransferase (decarboxylating) (rxn05429_c), EC 2.3.1.0
   Malonyl-acyl-carrierprotein- + 12-methyl-tridecanoyl-ACP => CO2 + ACP + 14-methyl-3-oxo-pentadecanoyl-ACP  (cytosol)
   Genes: 525363_._3_._peg_._1358 and 525363_._3_._peg_._1362

222. [Protein]-L-serine epimerase (rxn06870_c), EC 5.1.1.16
   Protein serine <=> [Protein]-D-serine  (cytosol)
   Genes: 525363_._3_._peg_._737

223. ADP:D-ribose-5-phosphate adenylyltransferase (rxn00773_c), EC 2.7.7.35
   ADP + ribose-5-phosphate <=> Phosphate + ADPribose  (cytosol)
   Genes: 525363_._3_._peg_._169 or 525363_._3_._peg_._864

224. isopentadecanoyl-lipoteichoic acid synthesis (n=24), linked, unsubstituted (rxn10295_c), EC 2.7.8.12
   24 CDPglycerol + Diglucosyl-1,2 diisopentadecanoylglycerol <=> 24 CMP + 24 H+ + Isopentadecanoyllipoteichoic acid (n=24), linked, unsubstituted  (cytosol)
   Genes: 525363_._3_._peg_._171

225. isopentadecanoyl-lipoteichoic acid synthesis (n=24), linked, glucose substituted (rxn10304_c), EC 2.4.1.52
   24 UDP-glucose + Isopentadecanoyllipoteichoic acid (n=24), linked, unsubstituted <=> 24 UDP + Isopentadecanoyllipoteichoic acid (n=24), linked, glucose substituted  (cytosol)
   Genes: 525363_._3_._peg_._174

226. isopentadecanoyl-lipoteichoic acid synthesis (n=24), unlinked, D-alanine substituted (rxn10322_c)
   24 ATP + 24 D-Alanine + Isopentadecanoyllipoteichoic acid (n=24), linked, unsubstituted => 24 PPi + 24 AMP + 48 H+ + Isopentadecanoyllipoteichoic acid (n=24), linked, D-alanine substituted  (cytosol)
   Genes: 525363_._3_._peg_._653

227. CMP-N-acetylneuraminate:alpha-N-acetylneuraminyl-2,3-beta-D-galactoside alpha-2,8-N-acetylneuraminyltransferase (rxn06728_c), EC 2.4.99.8
   CMP-N-acetylneuraminate + alpha-N-Acetylneuraminyl-2,3-beta-D-galactosyl-R <=> CMP + H+ + alpha-N-Acetylneuraminyl-2,8-alpha-N-acetylneuraminyl-2,3-beta-D- galactosyl-R  (cytosol)
   Genes: 525363_._3_._peg_._1166

228. S-Methyl-3-phospho-1-thio-D-glycerate phosphohydrolase (rxn03002_c), EC 3.1.3.14
   H2O + S-Methyl-3-phospho-1-thio-D-glycerate <=> Phosphate + H+ + S-Methyl-1-thio-D-glycerate  (cytosol)
   Genes: 525363_._3_._peg_._261

229. Lysolecithin 2,3-acylmutase (rxn02391_c), EC 5.4.1.1
   3-Lysolecithin <=> 2-Lysolecithin  (cytosol)
   Genes: 525363_._3_._peg_._1859 or 525363_._3_._peg_._1952

230. isopentadecanoyl-phosphatidate cytidylyltransferase (rxn10223_c), EC 2.7.7.41
   CTP + 1,2-diisopentadecanoyl-sn-glycerol 3-phosphate <=> PPi + H+ + CDP-1,2-diisopentadecanoylglycerol  (cytosol)
   Genes: 525363_._3_._peg_._1762

231. Dihydrolipoamide:NAD+ oxidoreductase (rxn01241_c), EC 1.8.1.4
   NAD + Dihydrolipoamide <=> NADH + H+ + Lipoamide  (cytosol)
   Genes: 525363_._3_._peg_._70 or 525363_._3_._peg_._800

232. 6-phospho-beta-D-glucosyl-(1->4)-D-glucose 6-phosphoglucohydrolase (rxn00608_c), EC 3.2.1.86
   H2O + cellobiose 6-phoshate => D-Glucose + D-glucose-6-phosphate  (cytosol)
   Genes: (525363_._3_._peg_._1539 or 525363_._3_._peg_._553 or 525363_._3_._peg_._554 or 525363_._3_._peg_._830 or 525363_._3_._peg_._99) or (525363_._3_._peg_._1539 or 525363_._3_._peg_._553 or 525363_._3_._peg_._554 or 525363_._3_._peg_._830 or 525363_._3_._peg_._99)

233. 8-methyl-trans-non-2-enoyl-ACP:NAD+ oxidoreductase (A-specific) (rxn05447_c), EC 1.3.1.0
   NADH + H+ + 8-methyl-trans-non-2-enoyl-ACP => NAD + 8-methyl-nonanoyl-ACP  (cytosol)
   Genes: 525363_._3_._peg_._1368

234. 8-methyl-nonanoyl-ACP:malonyl-[acyl-carrier-protein] C-acyltransferase (decarboxylating) (rxn05421_c), EC 2.3.1.0
   Malonyl-acyl-carrierprotein- + 8-methyl-nonanoyl-ACP => CO2 + ACP + 10-methyl-3-oxo-undecanoyl-ACP  (cytosol)
   Genes: 525363_._3_._peg_._1358 and 525363_._3_._peg_._1362

235. myristoyl-lipoteichoic acid synthesis (n=24), linked, unsubstituted (rxn10290_c), EC 2.7.8.12
   24 CDPglycerol + Diglucosyl-1,2 dimyristoylglycerol <=> 24 CMP + 24 H+ + Myristoyllipoteichoic acid (n=24), linked, unsubstituted  (cytosol)
   Genes: 525363_._3_._peg_._171

236. myristoyl-lipoteichoic acid synthesis (n=24), unlinked, D-alanine substituted (rxn10317_c)
   24 ATP + 24 D-Alanine + Myristoyllipoteichoic acid (n=24), linked, unsubstituted => 24 PPi + 24 AMP + 50 H+ + Myristoyllipoteichoic acid (n=24), linked, D-alanine substituted  (cytosol)
   Genes: 525363_._3_._peg_._653

237. myristoyl-lipoteichoic acid synthesis (n=24), linked, glucose substituted (rxn10299_c), EC 2.4.1.52
   24 UDP-glucose + Myristoyllipoteichoic acid (n=24), linked, unsubstituted <=> 24 UDP + Myristoyllipoteichoic acid (n=24), linked, glucose substituted  (cytosol)
   Genes: 525363_._3_._peg_._174

238. Undecaprenyl-diphospho-N-acetylmuramoyl-(N-acetylglucosamine)- (rxn03409_c), EC 6.3.1.2
   ATP + NH3 + Undecaprenyl-diphospho-N-acetylmuramoyl--N-acetylglucosamine-L-ala-D-glu-meso-2-6-diaminopimeloyl-D-ala-D-ala => ADP + Phosphate + H+ + Undecaprenyl-diphospho-N-acetylmuramoyl-(N-acetylglucosamine)-L-alanyl-D-glutaminyl-meso-2,6-diaminopimeloyl-D-alanyl-D-alanine  (cytosol)
   Genes: 525363_._3_._peg_._1822

239. CDP-glycerol:poly(glycerophosphate) glycerophosphotransferase (rxn10192_c), EC 2.7.8.12
   45 CDPglycerol + N-Acetyl-beta-D-mannosaminyl-1,4-N-acetyl-D- glucosaminyldiphosphoundecaprenol <=> 45 CMP + 45 H+ + Prenol-45n teichoic acid  (cytosol)
   Genes: 525363_._3_._peg_._171

240. Poly(glycerol-phosphate) alpha-glucosyltransferase (rxn10193_c), EC 2.4.1.52
   45 UDP-glucose + Prenol-45n teichoic acid <=> 45 UDP + Prenol-45n teichoic acid-glucose substituted  (cytosol)
   Genes: 525363_._3_._peg_._174

241. D-alanine-poly(phosphoribitol) ligase (rxn10191_c), EC 6.1.1.13
   45 ATP + 45 D-Alanine + Prenol-45n teichoic acid => 45 PPi + 45 AMP + 90 H+ + Prenol-45n teichoic acid-alanine substituted  (cytosol)
   Genes: 525363_._3_._peg_._650 and 525363_._3_._peg_._651 and 525363_._3_._peg_._653

242. adenylate kinase (Inorganic triphosphate) (rxn10052_c)
   AMP + Triphosphate <=> ADP + PPi  (cytosol)
   Genes: 525363_._3_._peg_._985

243. rxn04133 (rxn04133_c)
   H2O + 5-Hydroxyisourate => CO2 + H+ + Allantoin  (cytosol)

244. palmitoyl-lipoteichoic acid synthesis (n=24), linked, unsubstituted (rxn10289_c), EC 2.7.8.12
   24 CDPglycerol + Diglucosyl-1,2 dipalmitoylglycerol <=> 24 CMP + 24 H+ + Palmitoyllipoteichoic acid (n=24), linked, unsubstituted  (cytosol)
   Genes: 525363_._3_._peg_._171

245. palmitoyl-lipoteichoic acid synthesis (n=24), linked, glucose substituted (rxn10298_c), EC 2.4.1.52
   24 UDP-glucose + Palmitoyllipoteichoic acid (n=24), linked, unsubstituted <=> 24 UDP + Palmitoyllipoteichoic acid (n=24), linked, glucose substituted  (cytosol)
   Genes: 525363_._3_._peg_._174

246. palmitoyl-lipoteichoic acid synthesis (n=24), unlinked, D-alanine substituted (rxn10316_c)
   24 ATP + 24 D-Alanine + Palmitoyllipoteichoic acid (n=24), linked, unsubstituted => 24 PPi + 24 AMP + 48 H+ + Palmitoyllipoteichoic acid (n=24), linked, D-alanine substituted  (cytosol)
   Genes: 525363_._3_._peg_._653

247. hydrogen peroxide reductase (thioredoxin) (rxn09296_c), EC 1.11.1.-
   H2O2 + trdrd => 2 H2O + trdox  (cytosol)
   Genes: Thioredoxin

248. trans-Octodec-2-enoyl-ACP:NAD+ oxidoreductase (A-specific) (rxn05464_c), EC 1.3.1.0
   NADH + H+ + trans-Octodec-2-enoyl-ACP => NAD + Octodecanoyl-ACP  (cytosol)
   Genes: 525363_._3_._peg_._1368

249. CDP-diacylglycerol synthetase (n-C14:0) (rxn08307_c), EC 2.7.7.41
   CTP + 1,2-ditetradecanoyl-sn-glycerol 3-phosphate <=> PPi + H+ + CDP-1,2-ditetradecanoylglycerol  (cytosol)
   Genes: 525363_._3_._peg_._1762

250. 2-dehydropantoate formaldehyde-lyase (3-methyl-2-oxobutanoate-forming) (rxn00905_c), EC 2.1.2.11, 4.1.2.12
   2-Dehydropantoate <=> Formaldehyde + 3-Methyl-2-oxobutanoate  (cytosol)
   Genes: 525363_._3_._peg_._1151

251. TECA4S (rxn10197_c)
   H2O + 30 UDP-glucose + 30 UDP-N-acetyl-D-galactosamine => 30 UDP + 30 H+ + 30 UMP + tcam  (cytosol)

252. Lysophospholipase L1 (2-acylglycerophosphoglycerol, n-C18:0) (periplasm) (rxn08815_c), EC 3.1.1.5
   H+ + ocdca + Glycerophosphoglycerol => H2O + 1-Acyl-sn-glycero-3-phosphoglycerol octadecanoyl  (cytosol)

253. Phospholipase A2 (phosphatidylglycerol, n-C18:0) (periplasm) (rxn09163_c), EC 3.1.1.4
   H+ + ocdca + 1-Acyl-sn-glycero-3-phosphoglycerol octadecanoyl => H2O + Phosphatidylglycerol dioctadecanoyl  (cytosol)

254. stearoyl-cardiolipin synthase (rxn10336_c)
   2 Phosphatidylglycerol dioctadecanoyl => Glycerol + Stearoylcardiolipin (B. subtilis)  (cytosol)

255. Adenosine 3',5'-bisphosphate 3'-phosphohydrolase (rxn00137_c), EC 3.1.3.7
   H2O + Adenosine 3-5-bisphosphate => Phosphate + AMP  (cytosol)

256. trans-hexaprenyltranstransferase (rxn03891_c), EC 2.5.1.-, 2.5.1.30
   Isopentenyldiphosphate + all-trans-Hexaprenyl diphosphate => PPi + H+ + all-trans-Heptaprenyl diphosphate  (cytosol)

257. rxn12008 (rxn12008_c), EC 2.5.1.-
   Isopentenyldiphosphate + all-trans-Heptaprenyl diphosphate => PPi + H+ + Farnesylfarnesylgeraniol  (cytosol)

258. 2-octaprenyl-6-methoxyphenol hydroxylase (rxn12224_c)
   O2 + 2-Octaprenyl-6-methoxyphenol => H2O + 2-Octaprenyl-6-methoxy-1,4-benzoquinone  (cytosol)

259. (S)-2-methylbutanoyl-CoA:oxygen 2,3-oxidoreductase (rxn02268_c), EC 1.3.99.2
   2 H2O + 2 Tiglyl-CoA => O2 + 2 2-Methylbutyryl-CoA  (cytosol)

260. Lysophospholipase L2 (2-acylglycerophosphoethanolamine, n-C18:0) (rxn08843_c), EC 3.1.1.5
   H+ + Glycerophosphoethanolamine + ocdca => H2O + 2-Acyl-sn-glycero-3-phosphoethanolamine (n-C18:0)  (cytosol)

261. Phospholipase A1 (phosphatidylethanolamine, n-C18:0) (periplasm) (rxn09135_c), EC 3.1.1.32
   H+ + ocdca + 2-Acyl-sn-glycero-3-phosphoethanolamine (n-C18:0) => H2O + phosphatidylethanolamine dioctadecanoyl  (cytosol)

262. 2-octaprenylphenol hydroxylase (rxn12225_c)
   O2 + 2 2-Octaprenylphenol => 2 2-Octaprenyl-6-hydroxyphenol  (cytosol)

263. biotin-carboxyl-carrier-protein:carbon-dioxide ligase (ADP-forming) (rxn06672_c), EC 6.3.4.14
   ATP + H2CO3 + Holo-[carboxylase] <=> ADP + Phosphate + H+ + Carboxybiotin-carboxyl-carrier protein  (cytosol)
   Genes: 525363_._3_._peg_._1363 and 525363_._3_._peg_._1365 and 525363_._3_._peg_._768

264. Acetyl-CoA:carbon-dioxide ligase (ADP-forming) (rxn06673_c), EC 6.4.1.2
   Acetyl-CoA + Carboxybiotin-carboxyl-carrier protein => Malonyl-CoA + Holo-[carboxylase]  (cytosol)
   Genes: 525363_._3_._peg_._1366 and 525363_._3_._peg_._1367

265. NADH dehydrogenase (menaquinone-8 & 0 protons) (rxn08971_c), EC 1.6.5.3
   NADH + H+ + Menaquinone 8 => NAD + Menaquinol 8  (cytosol)
   Genes: 525363_._3_._peg_._567

266. L-Lactate dehydrogenase (menaquinone) (rxn08793_c), EC 1.1.2.3
   L-Lactate + Menaquinone 8 => Pyruvate + Menaquinol 8  (cytosol)
   Genes: 525363_._3_._peg_._2014 or 525363_._3_._peg_._403

267. S-adenosylmethione:2-demethylmenaquinone methyltransferase (rxn10094_c)
   S-Adenosyl-L-methionine + 2-Demethylmenaquinone 8 => S-Adenosyl-homocysteine + H+ + Menaquinone 8  (cytosol)

268. S-adenosylmethione:2-demthylmenaquinone methyltransferase (menaquinone 7) (rxn13661_c)
   S-Adenosyl-homocysteine + H+ + Menaquinone 7 => S-Adenosyl-L-methionine + 2dmmq7  (cytosol)

269. 1,4-dihydroxy-2-naphthoate octaprenyltransferase (rxn05267_c)
   NADH + CO2 + PPi + H+ + 2dmmq7 => NAD + 1-4-Dihydroxy-2-naphthoate + all-trans-Heptaprenyl diphosphate  (cytosol)